Pinene, camphor and geraniol degradation - Aureimonas sp. AU20
KEGG pathway aua00907
Organism: Aureimonas sp. AU20 (Prokaryotes > Bacteria > Alphaproteobacteria > Aureimonas)
Projected from a reference pathway through KEGG orthologs, so not all of it need apply to this organism.
Class: Metabolism > Metabolism of terpenoids and polyketides

## Reactions
* 3-Hydroxy-3-(4-methylpent-3-en-1-yl)glutaryl-CoA => 7-Methyl-3-oxo-6-octenoyl-CoA. 3-Hydroxy-3-(4-methylpent-3-en-1-yl)glutaryl-CoA <=> 7-Methyl-3-oxo-6-octenoyl-CoA + Acetate (R08090, EC 4.1.3.4). Catalysed by hydroxymethylglutaryl-CoA lyase: M673_10015.
* (2E)-5-Methylhexa-2,4-dienoyl-CoA => 3-Hydroxy-5-methylhex-4-enoyl-CoA. (2E)-5-Methylhexa-2,4-dienoyl-CoA + H2O <=> 3-Hydroxy-5-methylhex-4-enoyl-CoA (R08093, EC 4.2.1.17). Catalysed by 3-hydroxyacyl-CoA dehydrogenase / enoyl-CoA hydratase / 3-hydroxybutyryl-CoA epimerase: M673_09575, M673_14395.
* 3-Hydroxy-5-methylhex-4-enoyl-CoA => 5-Methyl-3-oxo-4-hexenoyl-CoA. 3-Hydroxy-5-methylhex-4-enoyl-CoA + NAD+ <=> 5-Methyl-3-oxo-4-hexenoyl-CoA + NADH + H+ (R08094, EC 1.1.1.35). Catalysed by 3-hydroxyacyl-CoA dehydrogenase / enoyl-CoA hydratase / 3-hydroxybutyryl-CoA epimerase: M673_09575, M673_14395.
* cis-2-Methyl-5-isopropylhexa-2,5-dienoyl-CoA => 3-Hydroxy-2,6-dimethyl-5-methylene-heptanoyl-CoA. cis-2-Methyl-5-isopropylhexa-2,5-dienoyl-CoA + H2O <=> 3-Hydroxy-2,6-dimethyl-5-methylene-heptanoyl-CoA (R06411, EC 4.2.1.17). Catalysed by 3-hydroxyacyl-CoA dehydrogenase / enoyl-CoA hydratase / 3-hydroxybutyryl-CoA epimerase: M673_09575, M673_14395.
* trans-2-Methyl-5-isopropylhexa-2,5-dienoyl-CoA => 3-Hydroxy-2,6-dimethyl-5-methylene-heptanoyl-CoA. trans-2-Methyl-5-isopropylhexa-2,5-dienoyl-CoA + H2O <=> 3-Hydroxy-2,6-dimethyl-5-methylene-heptanoyl-CoA (R06412, EC 4.2.1.17). Catalysed by 3-hydroxyacyl-CoA dehydrogenase / enoyl-CoA hydratase / 3-hydroxybutyryl-CoA epimerase: M673_09575, M673_14395.
